Cardiolipin Biosynthesis CL(i-13:0/i-16:0/i-19:0/i-15:0) (SMP0058428, PW059353)

Organism: Homo sapiens
Category: Disease

Summary
Cardiolipin (CL) is an important component of the inner mitochondrial membrane where it constitutes about 20% of the total lipid composition. It is essential for the optimal function of numerous enzymes that are involved in mitochondrial energy metabolism. (Wikipedia) Cardiolipin biosynthesis occurs mainly in the mitochondria, but there also exists an alternative synthesis route for CDP-diacylglycerol that takes place in the endoplasmic reticulum. This second route may supplement this pathway. All membrane-localized enzymes are coloured dark green in the image. First, dihydroxyacetone phosphate (or glycerone phosphate) from glycolysis is used by the cytosolic enzyme glycerol-3-phosphate dehydrogenase [NAD(+)] to synthesize sn-glycerol 3-phosphate. Second, the mitochondrial outer membrane enzyme glycerol-3-phosphate acyltransferase esterifies an acyl-group to the sn-1 position of sn-glycerol 3-phosphate to form 1-acyl-sn-glycerol 3-phosphate (lysophosphatidic acid or LPA). Third, the enzyme 1-acyl-sn-glycerol-3-phosphate acyltransferase converts LPA into phosphatidic acid (PA or 1,2-diacyl-sn-glycerol 3-phosphate) by esterifying an acyl-group to the sn-2 position of the glycerol backbone. PA is then transferred to the inner mitochondrial membrane to continue cardiolipin synthesis. Fourth, magnesium-dependent phosphatidate cytidylyltransferase catalyzes the conversion of PA into CDP-diacylglycerol. Fifth, CDP-diacylglycerol--glycerol-3-phosphate 3-phosphatidyltransferase synthesizes phosphatidylglycerophosphate (PGP). Sixth, phosphatidylglycerophosphatase and protein-tyrosine phosphatase dephosphorylates PGP to form phosphatidylglycerol (PG). Last, cardiolipin synthase catalyzes the synthesis of cardiolipin by transferring a phosphatidyl group from a second CDP-diacylglycerol to PG. It requires a divalent metal cation cofactor. Newly synthesized cardiolipins undergo remodeling, a process carried out by the enzyme tafazzin. A mutated tafazzin gene disrupts this post-synthetic remodeling and causes Barth syndrome (BTHS), an X-linked human disease (PMID: 16973164). BTHS patients seem to lack acyl specificity and consequently, many potential cardiolipin species can exist (PMID: 16226238).

Steps
1. NADH + Dihydroxyacetone phosphate + Hydrogen Ion => NAD + Glycerol 3-phosphate; catalyst: Glycerol-3-phosphate dehydrogenase [NAD(+)], cytoplasmic (GPD1)
2. Isotridecanoyl-CoA + Glycerol 3-phosphate => Coenzyme A + LPA(i-13:0/0:0); catalyst: Glycerol-3-phosphate acyltransferase 1, mitochondrial (GPAM)
3. LPA(i-13:0/0:0) + Isohexadecanoyl-CoA => Coenzyme A + PA(i-13:0/i-16:0); catalyst: 1-acyl-sn-glycerol-3-phosphate acyltransferase epsilon (AGPAT5)
4. PA(i-13:0/i-16:0) + Cytidine triphosphate => CDP-DG(i-13:0/i-16:0) + Pyrophosphate; catalyst: Phosphatidate cytidylyltransferase 2 (CDS2); EC 2.7.7.41
5. CDP-DG(i-13:0/i-16:0) + Glycerol 3-phosphate => Cytidine monophosphate + PGP(i-13:0/i-16:0); catalyst: CDP-diacylglycerol--glycerol-3-phosphate 3-phosphatidyltransferase, mitochondrial (PGS1); EC 2.7.8.5
6. Water + PGP(i-13:0/i-16:0) => PG(i-13:0/i-16:0) + Phosphate; catalyst: Phosphatidylglycerophosphatase and protein-tyrosine phosphatase 1 (PTPMT1)
7. PG(i-13:0/i-16:0) + CDP-DG(i-19:0/i-15:0) => Cytidine monophosphate + CL(i-13:0/i-16:0/i-19:0/i-15:0); catalyst: Cardiolipin synthase (CRLS1)

Linked pathways
Glycolysis via Dihydroxyacetone phosphate

Proteins
Phosphatidate cytidylyltransferase 2 (CDS2, O95674); Cardiolipin synthase (CRLS1, Q9UJA2); CDP-diacylglycerol--glycerol-3-phosphate 3-phosphatidyltransferase, mitochondrial (PGS1, Q32NB8); Glycerol-3-phosphate acyltransferase 1, mitochondrial (GPAM, Q9HCL2); Glycerol-3-phosphate dehydrogenase [NAD(+)], cytoplasmic (GPD1, P21695); Phosphatidylglycerophosphatase and protein-tyrosine phosphatase 1 (PTPMT1, Q8WUK0); 1-acyl-sn-glycerol-3-phosphate acyltransferase epsilon (AGPAT5, Q9NUQ2)

Metabolites
CDP-DG(i-13:0/i-16:0); CDP-DG(i-19:0/i-15:0); CL(i-13:0/i-16:0/i-19:0/i-15:0); Coenzyme A; Cytidine monophosphate; Cytidine triphosphate; Dihydroxyacetone phosphate; Glycerol 3-phosphate; Hydrogen Ion; Isohexadecanoyl-CoA; Isotridecanoyl-CoA; LPA(i-13:0/0:0); NAD; NADH; PA(i-13:0/i-16:0); PG(i-13:0/i-16:0); PGP(i-13:0/i-16:0); Phosphate; Pyrophosphate; Water

References
PMID 16678169, PMID 21173190, PMID 22409430, PMID 18238778, PMID 16460752, PMID 24549054, PMID 7772607, PMID 14702039, PMID 17974005